Path2Models BMID000000140858: C5-Branched dibasic acid metabolism
Organism: Schizosaccharomyces pombe (strain 972 / ATCC 24843)
2 reactions and 3 genes.
The model assigns no subsystems; reactions are grouped by the KEGG pathway of their KEGG reaction, so a group may be only a fragment of its pathway. Arrows are two-way because the pipeline did not curate directions.

1. pyruvate:pyruvate acetaldehydetransferase (decarboxylating), EC 2.2.1.6, 4.1.3.18
   H(+) + 2 pyruvate <=> CO(2) + 2-acetyllactate  (intracellular)
   Genes: ilv6 [SPBC14C8_04] or ilv1 [SPBP35G2_07]

2. (2R,3S)-3-methylmalate:NAD+ oxidoreductase, EC 1.1.1.85, 1.1.1.n5
   NADH(2-) + CO(2) + 2-oxobutanoate <=> D-erythro-3-methylmalate(2-) + NAD(+)  (intracellular)
   Genes: leu1 [SPBC1A4_02c]